Lactobacillus brevis strain 3M004 (Tjmoutinho/Lactobacillus), a genome-scale metabolic model of Levilactobacillus brevis: subsystems with one or two reactions
The model file names no subsystems; reactions are grouped by the subsystem or pathway that their identifiers have in BiGG, VMH, KEGG or MetaCyc, so a group may be only a fragment of its pathway.

1. Isochorismate pyruvate-hydrolase, EC 3.3.2.1
   H2O + Isochorismate -> Pyruvate + 2,3-Dihydroxy-2,3-dihydrobenzoate  (cytosol)
   Genes: 1580_._128_._peg_._325 or 1580_._128_._peg_._326
Subsystem: Biosynthesis of siderophore group nonribosomal peptides

1. S-ribosylhomocysteine lyase, EC 4.4.1.21
   S-Ribosylhomocysteine -> Homocysteine + 4-5-dihydroxy-2-3-pentanedione  (cytosol)
   Genes: 1580_._128_._peg_._1766
Subsystem: S-adenosyl-L-methionine cycle I

1. D-arabino-hex-3-ulose-6-phosphate isomerase, EC 5.3.1.27
   D-arabino-6-Phospho-hex-3-ulose <-> D-fructose-6-phosphate  (cytosol)
   Genes: 1580_._128_._peg_._2381 or 1580_._128_._peg_._1151
2. ATP:D-fructose-6-phosphate 1-phosphotransferase, EC 2.7.1.11
   ATP + D-fructose-6-phosphate <-> ADP + H+ + D-fructose-1,6-bisphosphate  (cytosol)
   Genes: 1580_._128_._peg_._1535 or 1580_._128_._peg_._2357
Subsystem: Methane metabolism

1. D-arabinose-5-phosphate aldose-ketose-isomerase, EC 5.3.1.13
   D-Arabinose5-phosphate <-> D-Ribulose5-phosphate  (cytosol)
   Genes: 1580_._128_._peg_._1209 or 1580_._128_._peg_._1783
Subsystem: superpathway of (Kdo)2-lipid A biosynthesis

1. diphosphate phosphohydrolase, EC 3.6.1.1
   H2O + PPi -> 2 Phosphate + H+  (cytosol)
   Genes: 1580_._128_._peg_._198
Subsystem: (aminomethyl)phosphonate degradation

1. CTP:ethanolamine-phosphate cytidylyltransferase, EC 2.7.7.14
   CTP + Ciliatine <-> PPi + H+ + CMPciliatine  (cytosol)
   Genes: 1580_._128_._peg_._436
Subsystem: Phosphonate and phosphinate metabolism

1. galactarate hydro-lyase (5-dehydro-4-deoxy-D-glucarate-forming), EC 4.2.1.42
   D-Mucic acid -> H2O + 5-Dehydro-4-deoxy-D-glucarate  (cytosol)
   Genes: 1580_._128_._peg_._1483
2. rxn07493, EC 2.7.7.-, 2.7.7.69
   Phosphate + H+ + GDP-L-galactose <-> GDP + L-Galactose 1-phosphate  (cytosol)
   Genes: 1580_._128_._peg_._170
Subsystem: Ascorbate and aldarate metabolism

1. 2-deoxy-D-gluconate 3-dehydrogenase, EC 1.1.1.125
   NAD + 2-Deoxy-D-gluconate <-> NADH + H+ + 3-Dehydro-2-deoxy-D-gluconate  (cytosol)
   Genes: 1580_._128_._peg_._1227 or 1580_._128_._peg_._1782
Subsystem: 2-deoxy-D-glucose 6-phosphate degradation

1. 1D-myo-Inositol 1-phosphate phosphohydrolase, EC 3.1.3.25
   H2O + Inositol 1-phosphate -> Phosphate + L-Inositol  (cytosol)
   Genes: 1580_._128_._peg_._25
2. 1D-myo-Inositol 4-phosphate phosphohydrolase, EC 3.1.3.25
   H2O + Inositol 4-phosphate -> Phosphate + L-Inositol  (cytosol)
   Genes: 1580_._128_._peg_._25
Subsystem: Inositol phosphate metabolism

1. N-(D-1-carboxyethyl)-beta-alanine:NAD+ oxidoreductase (beta-alanine-forming), EC 1.5.1.26
   H2O + NAD + beta-Alanopine <-> NADH + Pyruvate + H+ + beta-Alanine  (cytosol)
   Genes: 1580_._128_._peg_._173
Subsystem: pyruvate fermentation to opines

1. acetaldehyde:NAD+ oxidoreductase (CoA-acetylating), EC 1.2.1.10
   NAD + CoA + Acetaldehyde <-> NADH + Acetyl-CoA + H+  (cytosol)
   Genes: 1580_._128_._peg_._1216
2. (S)-3-hydroxyacyl-CoA:NAD+ oxidoreductase, EC 1.1.1.157, 1.1.1.35
   NAD + 4 H+ + (3S)-3-Hydroxyadipyl-CoA <-> NADH + 3-Oxoadipyl-CoA  (cytosol)
   Genes: (1580_._128_._peg_._1959 or 1580_._128_._peg_._1960) or (1580_._128_._peg_._1959 or 1580_._128_._peg_._1960)
Subsystem: Phenylalanine metabolism

1. L-Citrulline N5-carbamoyldihydrolase, EC 3.5.1.20
   H2O + 2 H+ + Citrulline <-> CO2 + NH3 + Ornithine  (cytosol)
   Genes: 1580_._128_._peg_._1004 or 1580_._128_._peg_._1628 or 1580_._128_._peg_._827
Subsystem: L-proline biosynthesis II (from arginine)

1. UDP-N-acetyl-D-mannosamine:N-acetyl-beta-D-glucosaminyldiphosphoundecaprenol beta-1,4-N-acetylmannosaminyltransferase, EC 2.4.1.187
   UDP-N-acetyl-D-mannosamine + Undecaprenyl diphospho N-acetyl-glucosamine <-> UDP + N-Acetyl-beta-D-mannosaminyl-1,4-N-acetyl-D- glucosaminyldiphosphoundecaprenol  (cytosol)
   Genes: 1580_._128_._peg_._1908
Subsystem: poly(ribitol phosphate) wall teichoic acid biosynthesis I (B. subtilis)

1. rxn07312, EC 2.1.1.41
   S-Adenosyl-L-methionine + Cycloartenol <-> S-Adenosyl-homocysteine + H+ + 24-Methylenecycloartanol  (cytosol)
   Genes: 1580_._128_._peg_._172
2. S-Adenosyl-L-methionine:zymosterol C-methyltransferase, EC 2.1.1.41
   S-Adenosyl-L-methionine + Zymosterol <-> S-Adenosyl-homocysteine + H+ + Fecosterol  (cytosol)
   Genes: 1580_._128_._peg_._172
Subsystem: Steroid biosynthesis

1. Sphingomyelin cholinephosphohydrolase, EC 3.1.4.12
   H2O + Sphingomyelin <-> H+ + Ceramide + Phosphocholine  (cytosol)
   Genes: 1580_._128_._peg_._817
2. Acylneuraminyl hydrolase, EC 3.2.1.18
   Neu5Ac + Cerebroside <-> H2O + GM4  (cytosol)
   Genes: 1580_._128_._peg_._1005
Subsystem: Sphingolipid metabolism

1. sucrose:sucrose 1'-beta-D-fructosyltransferase, EC 2.4.1.99
   2 Sucrose <-> D-Glucose + 1F-beta-D-Fructosylsucrose  (cytosol)
   Genes: 1580_._128_._peg_._1909
Subsystem: fructan biosynthesis

1. glycerol transport in/out via diffusion reversible
   Glycerol [cytosol] <-> Glycerol [extracellular]
   Genes: 1580_._128_._peg_._1464 or 1580_._128_._peg_._1681
Subsystem: glycerol degradation I

1. ATP:3'-dephospho-CoA 5-triphosphoribosyltransferase, EC 2.4.2.52, 2.7.8.25
   ATP + Dephospho-CoA <-> Adenine + 2'-(5''-triphosphoribosyl)-3'-dephospho-CoA  (cytosol)
   Genes: 1580_._128_._peg_._2134
Subsystem: citrate lyase activation

1. rxn03762, EC 2.5.1.66
   L-Arginine + Glyceraldehyde3-phosphate <-> Phosphate + H+ + L-N2-(2-Carboxyethyl)arginine  (cytosol)
   Genes: 1580_._128_._peg_._2144 or 1580_._128_._peg_._560
Subsystem: Clavulanic acid biosynthesis

1. (S)-3-Hydroxybutanoyl-CoA:NADP+ oxidoreductase, EC 1.1.1.157, 1.1.1.36
   NADP + 3-Hydroxybutanoyl-CoA <-> NADPH + 2 H+ + Acetoacetyl-CoA  (cytosol)
   Genes: 1580_._128_._peg_._1959 or 1580_._128_._peg_._1960
Subsystem: acetyl-CoA fermentation to butanoate II

1. acetyl-CoA:acetoacetyl-CoA C-acetyltransferase (thioester-hydrolysing, carboxymethyl-forming), EC 2.3.3.10, 4.1.3.5
   H2O + Acetyl-CoA + Acetoacetyl-CoA -> CoA + H+ + HMG-CoA  (cytosol)
   Genes: 1580_._128_._peg_._65
Subsystem: Synthesis and degradation of ketone bodies

1. D-glucose transport in via proton symport
   D-Glucose [extracellular] + H+ [extracellular] <-> D-Glucose [cytosol] + H+ [cytosol]
   Genes: 1580_._128_._peg_._1433
Subsystem: 1,3-propanediol biosynthesis (engineered)

1. Glutathione: 15-HPETE oxidoreductase, EC 1.11.1.9
   2 GSH + 15(S)-HPETE <-> H2O + Oxidized glutathione + 15(S)-HETE  (cytosol)
   Genes: 1580_._128_._peg_._964
2. Glutathione: 5-HPETE oxidoreductase, EC 1.11.1.9
   2 GSH + 5(S)-HPETE <-> H2O + Oxidized glutathione + 5-HETE  (cytosol)
   Genes: 1580_._128_._peg_._964
Subsystem: Arachidonic acid metabolism

1. rxn07261, EC 2.7.8.1
   CMP + 2 H+ + Plasmenylethanolamine <-> CDPethanolamine + 1-Alkenyl-2-acylglycerol  (cytosol)
   Genes: 1580_._128_._peg_._2287
2. CDPethanolamine:1-alkyl-2-acylglycerol ethanolaminephosphotransferase, EC 2.7.8.1
   CDPethanolamine + 1-Alkyl-2-acylglycerol <-> CMP + 2 H+ + 1-Alkyl-2-acylglycerophosphoethanolamine  (cytosol)
   Genes: 1580_._128_._peg_._2287
Subsystem: Ether lipid metabolism

1. ATP:lipoate adenylyltransferase, EC 2.7.7.63
   ATP + Lipoate <-> PPi + Lipoyl-AMP  (cytosol)
   Genes: 1580_._128_._peg_._1016 or 1580_._128_._peg_._1156 or 1580_._128_._peg_._1485
Subsystem: Lipoic acid metabolism

1. selenophosphate:L-seryl-tRNASec selenium transferase, EC 2.9.1.1
   H+ + Selenophosphate + L-Seryl-tRNA(Sec) <-> Phosphate + L-Selenocysteinyl-tRNA(Sec)  (cytosol)
   Genes: 1580_._128_._peg_._1022 or 1580_._128_._peg_._2031
Subsystem: Selenocompound metabolism

1. 6-Amino-2-oxohexanoate cyclation
   2-Oxo-6-aminocaproate -> H2O + H+ + delta1-Piperideine-2-carboxylate  (cytosol)
2. N2-(D-1-carboxylethyl)-L-lysine:NADP+ oxidoreductase (L-lysine-forming), EC 1.5.1.16
   H2O + NADP + Lysopine <-> NADPH + Pyruvate + L-Lysine + H+  (cytosol)
   Genes: 1580_._128_._peg_._1905
Subsystem: Lysine degradation

1. trans-3-Chloro-2-propene-1-ol:NAD+ oxidoreductase, EC 1.1.1.1
   NAD + trans-3-Chloro-2-propene-1-ol <-> NADH + H+ + 3-Chloroallyl aldehyde  (cytosol)
   Genes: 1580_._128_._peg_._1216 or 1580_._128_._peg_._1263 or 1580_._128_._peg_._1860 or 1580_._128_._peg_._270 or 1580_._128_._peg_._425
2. cis-3-Chloro-2-propene-1-ol:NAD+ oxidoreductase, EC 1.1.1.1
   NAD + cis-3-Chloro-2-propene-1-ol <-> NADH + H+ + cis-3-Chloroallyl aldehyde  (cytosol)
   Genes: 1580_._128_._peg_._1216 or 1580_._128_._peg_._1263 or 1580_._128_._peg_._1860 or 1580_._128_._peg_._270 or 1580_._128_._peg_._425
Subsystem: Chloroalkane and chloroalkene degradation

1. S-Adenosyl-L-methionine:5,7,4'-trihydroxyflavone 4'-O-methyltransferase, EC 2.1.1.75
   S-Adenosyl-L-methionine + Apigenin <-> S-Adenosyl-homocysteine + H+ + Acacetin  (cytosol)
   Genes: 1580_._128_._peg_._914
Subsystem: Flavone and flavonol biosynthesis

1. Farnesyl diphosphate:Isopentenyl diphosphate farnesyl cistransferase, EC 2.5.1.-
   Isopentenyldiphosphate + Farnesyldiphosphate -> PPi + H+ + trans,trans,cis-Geranylgeranyl diphosphate  (cytosol)
   Genes: 1580_._128_._peg_._83
Subsystem: rubber biosynthesis

1. nitrite:NADP+ oxidoreductase, EC 1.7.1.2, 1.7.1.3
   H2O + NADP + Nitrite <-> NADPH + H+ + Nitrate  (cytosol)
   Genes: 1580_._128_._peg_._1892
Subsystem: Nitrogen metabolism

1. dimethylallyl-diphosphate:leachianone-G 2''-dimethylallyltransferase, EC 2.5.1.71
   DMAPP + Leachianone G <-> PPi + H+ + Sophoraflavanone G  (cytosol)
   Genes: 1580_._128_._peg_._399
2. dimethylallyl-diphosphate:naringenin 8-dimethylallyltransferase, EC 2.5.1.70
   DMAPP + Naringenin <-> PPi + H+ + Flavaprenin  (cytosol)
   Genes: 1580_._128_._peg_._1476
Subsystem: sophoraflavanone G biosynthesis

1. (2-naphthyl)methanol:NAD+ oxidoreductase, EC 1.1.1.1
   NAD + (2-Naphthyl)methanol <-> NADH + H+ + 2-Naphthaldehyde  (cytosol)
   Genes: 1580_._128_._peg_._1216 or 1580_._128_._peg_._1263 or 1580_._128_._peg_._1860 or 1580_._128_._peg_._270 or 1580_._128_._peg_._425
2. 1-hydroxymethylnaphthalene:NAD+ oxidoreductase, EC 1.1.1.1
   NAD + 1-Naphthalenemethanol <-> NADH + H+ + 1-Naphthaldehyde  (cytosol)
   Genes: 1580_._128_._peg_._1216 or 1580_._128_._peg_._1263 or 1580_._128_._peg_._1860 or 1580_._128_._peg_._270 or 1580_._128_._peg_._425
Subsystem: Naphthalene degradation

1. rxn11040, EC 1.1.1.343, 1.1.1.44
   NAD + 6-Phospho-D-gluconate <-> NADH + CO2 + D-Ribulose5-phosphate  (cytosol)
   Genes: 1580_._128_._peg_._1192 or 1580_._128_._peg_._700
Subsystem: heterolactic fermentation

1. F(1)-ATPase, EC 3.6.3.14, 7.1.2.2
   ADP [cytosol] + Phosphate [cytosol] + 4 H+ [extracellular] <-> H2O [cytosol] + ATP [cytosol] + 3 H+ [cytosol]
   Genes: 1580_._128_._peg_._2138 and 1580_._128_._peg_._2139 and 1580_._128_._peg_._2140 and 1580_._128_._peg_._2141 and 1580_._128_._peg_._2142
Subsystem: ATP biosynthesis

1. D-fructose-6-phosphate D-erythrose-4-phosphate-lyase (adding phosphate; acetyl-phosphate-forming), EC 4.1.2.22
   Phosphate + D-fructose-6-phosphate -> H2O + Acetylphosphate + D-Erythrose4-phosphate  (cytosol)
   Genes: 1580_._128_._peg_._2422
2. D-Fructose 6-phosphate:D-glyceraldehyde-3-phosphate glycolaldehyde transferase, EC 2.2.1.1
   D-fructose-6-phosphate + Glyceraldehyde3-phosphate <-> D-Xylulose5-phosphate + D-Erythrose4-phosphate  (cytosol)
   Genes: 1580_._128_._peg_._2255
Subsystem: Carbon fixation in photosynthetic organisms

1. alanine racemase, EC 5.1.1.1
   L-Alanine <-> D-Alanine  (cytosol)
   Genes: 1580_._128_._peg_._536 or 1580_._128_._peg_._2338
2. D-AlanineD-Alanine ligase (ADP-forming), EC 6.3.2.4
   ATP + 2 D-Alanine -> ADP + Phosphate + H+ + Ala-Ala  (cytosol)
Subsystem: D-Alanine metabolism

1. (S)-malate hydro-lyase (fumarate-forming), EC 4.2.1.2
   L-Malate <-> H2O + Fumarate  (cytosol)
   Genes: 1580_._128_._peg_._2078
Subsystem: Citrate cycle (TCA cycle)

1. CTP:3-deoxy-D-manno-octulosonate cytidylyltransferase, EC 2.7.7.38
   CTP + KDO -> PPi + H+ + CMP-KDO  (cytosol)
   Genes: 1580_._128_._peg_._84
Subsystem: Lipopolysaccharide biosynthesis

1. D-lactate dehydrogenase, EC 1.1.-.-, 1.1.2.4, 1.1.5.-
   D-Lactate + Ubiquinone-8 -> Pyruvate + Ubiquinol-8  (cytosol)
   Genes: 1580_._128_._peg_._1135 or 1580_._128_._peg_._76
Subsystem: superpathway of methylglyoxal degradation

1. dihydronicotinamide adenine dinucleotide-coenzyme Q reductase, EC 1.6.5.2, 1.6.5.3, 1.6.5.9
   NADH + H+ + Ubiquinone-8 -> NAD + Ubiquinol-8  (cytosol)
   Genes: 1580_._128_._peg_._1791
Subsystem: aerobic respiration I (cytochrome c)

1. 2'-hydroxybiphenyl-2-sulfinate sulfohydrolase, EC 3.13.1.3
   H2O + 2'-Hydroxybiphenyl-2-sulfinate <-> Sulfite + 2-Biphenylol  (cytosol)
   Genes: 1580_._128_._peg_._780
Subsystem: dibenzothiophene desulfurization

1. 3-hydroxy-5-methylhex-4-enoyl-CoA:NAD+ oxidoreductase, EC 1.1.1.35
   NAD + 3-Hydroxy-5-methylhex-4-enoyl-CoA <-> NADH + H+ + 5-Methyl-3-oxo-4-hexenoyl-CoA  (cytosol)
   Genes: 1580_._128_._peg_._1959 or 1580_._128_._peg_._1960
Subsystem: Geraniol degradation

1. (3S)-3-Hydroxyacyl-CoA:NAD+ oxidoreductase, EC 1.1.1.35
   NAD + (Hydroxymethylphenyl)succinyl-CoA <-> NADH + H+ + Benzoylsuccinyl-CoA  (cytosol)
   Genes: 1580_._128_._peg_._1959 or 1580_._128_._peg_._1960
Subsystem: Toluene degradation

1. violaxanthin-neoxanthin isomerase (epoxide-opening), EC 5.3.99.9
   Violaxanthin <-> Neoxanthin  (cytosol)
   Genes: 1580_._128_._peg_._1936 or 1580_._128_._peg_._919
2. violaxanthin-neoxanthin isomerase (epoxide-opening), EC 5.3.99.9
   9'-cis-Neoxanthin <-> 9-cis-Violaxanthin  (cytosol)
   Genes: 1580_._128_._peg_._1936 or 1580_._128_._peg_._919
Subsystem: Carotenoid biosynthesis

1. (Z)-phenylacetaldehyde-oxime hydro-lyase, EC 4.99.1.7
   (Z)-Phenylacetaldehyde oxime <-> H2O + Benzyl cyanide  (cytosol)
   Genes: 1580_._128_._peg_._536
Subsystem: Cyanoamino acid metabolism

1. geranylgeranyl-diphosphate:isopentenyl-diphosphate transtransferase, EC 2.5.1.81
   Isopentenyldiphosphate + Geranylgeranyl diphosphate -> PPi + H+ + pendp  (cytosol)
   Genes: 1580_._128_._peg_._1477
Subsystem: ophiobolin F biosynthesis

1. Trichloroethanol:NAD+ oxidoreductase, EC 1.1.1.1
   NADH + H+ + Chloral hydrate <-> H2O + NAD + Trichloroethanol  (cytosol)
   Genes: 1580_._128_._peg_._1216 or 1580_._128_._peg_._1263 or 1580_._128_._peg_._1860 or 1580_._128_._peg_._270 or 1580_._128_._peg_._425
Subsystem: Metabolism of xenobiotics by cytochrome P450

1. CMP-N-acetylneuraminate:alpha-N-acetylneuraminyl-2,3-beta-D-galactoside alpha-2,8-N-acetylneuraminyltransferase, EC 2.4.99.8
   CMP-N-acetylneuraminate + GM3 <-> CMP + H+ + GD3  (cytosol)
   Genes: 1580_._128_._peg_._382
Subsystem: Glycosphingolipid biosynthesis - ganglio series

1. acyl-coenzyme A ligase, EC 6.2.1.3
   ATP + CoA + ocdca -> PPi + AMP + H+ + strcoa  (cytosol)
   Genes: 1580_._128_._peg_._815
2. acyl-coenzyme A ligase, EC 6.2.1.3
   ATP + CoA + Myristic acid -> PPi + AMP + H+ + Myristoyl-CoA  (cytosol)
   Genes: 1580_._128_._peg_._815
Subsystem: long-chain fatty acid activation

1. 5'-deoxy-5-fluorocytidine aminohydrolase, EC 3.5.4.5
   H2O + H+ + 5'-Deoxy-5-fluorocytidine <-> NH3 + Doxifluridine  (cytosol)
   Genes: 1580_._128_._peg_._385
Subsystem: Drug metabolism - other enzymes

1. methyloxaloacetate carboxy-lyase (2-oxobutanoate-forming), EC 4.1.1.3
   CO2 + 2-Oxobutyrate <-> H+ + Methyloxaloacetate  (cytosol)
   Genes: 1580_._128_._peg_._260
Subsystem: C5-Branched dibasic acid metabolism

1. 4-Hydroxyphenylpyruvate:oxygen oxidoreductase (decarboxylating), EC 1.2.3.13
   O2 + 2 p-hydroxyphenylpyruvate <-> 2 CO2 + 2 4-Hydroxyphenylacetate  (cytosol)
   Genes: 1580_._128_._peg_._1798
2. 3,4-Dihydroxyphenylethyleneglycol:NAD+ oxidoreductase, EC 1.1.1.1
   NAD + 3,4-Dihydroxyphenylethyleneglycol <-> NADH + H+ + 3,4-Dihydroxymandelaldehyde  (cytosol)
   Genes: 1580_._128_._peg_._1216 or 1580_._128_._peg_._1263 or 1580_._128_._peg_._1860 or 1580_._128_._peg_._270 or 1580_._128_._peg_._425
Subsystem: Tyrosine metabolism

1. ATP:Sedoheptulose 7-phosphate 1-phosphotransferase, EC 2.7.1.11
   ATP + Sedoheptulose7-phosphate <-> ADP + H+ + Sedoheptulose 1,7-bisphosphate  (cytosol)
   Genes: 1580_._128_._peg_._1535 or 1580_._128_._peg_._2357
Subsystem: sedoheptulose bisphosphate bypass

1. D-glucose-6-phosphate:NADP+ 1-oxidoreductase, EC 1.1.1.363, 1.1.1.49
   NADP + D-glucose-6-phosphate <-> NADPH + H+ + 6-phospho-D-glucono-1-5-lactone  (cytosol)
   Genes: 1580_._128_._peg_._705
Subsystem: pentose phosphate pathway (oxidative branch) I

1. 7,8-dihydropteroate:L-glutamate ligase (ADP-forming), EC 6.3.2.12, 6.3.2.17
   ATP + L-Glutamate + Dihydropteroate -> ADP + Phosphate + H+ + Dihydrofolate  (cytosol)
   Genes: 1580_._128_._peg_._2168 and 1580_._128_._peg_._2168
2. Tetrahydrofolate:L-glutamate gamma-ligase (ADP-forming), EC 6.3.2.17
   ATP + L-Glutamate + Tetrahydrofolate -> ADP + Phosphate + H+ + THF-L-glutamate  (cytosol)
   Genes: 1580_._128_._peg_._2168 and 1580_._128_._peg_._2168
Subsystem: Folate biosynthesis

1. propanal:NAD+ oxidoreductase (CoA-acylating), EC 1.2.1.-, 1.2.1.87
   NAD + CoA + Propanal <-> NADH + H+ + Propionyl-CoA  (cytosol)
   Genes: 1580_._128_._peg_._1448
Subsystem: Xylene degradation

1. D-Arabinonate hydro-lyase, EC 4.2.1.5
   D-Arabinonate <-> H2O + 2-Dehydro-3-deoxy-D-xylonate  (cytosol)
   Genes: 1580_._128_._peg_._1830
Subsystem: superpathway of pentose and pentitol degradation

1. 1,4-dihydroxy-2-naphthoate octaprenyltransferase, EC 2.5.1.74
   1-4-Dihydroxy-2-naphthoate + Farnesylfarnesylgeraniol -> CO2 + PPi + 2-Demethylmenaquinol 8  (cytosol)
2. S-adenosylmethione:2-demthylmenaquinole methyltransferase (menaquinone 8), EC 2.1.1.163
   S-Adenosyl-L-methionine + 2-Demethylmenaquinol 8 -> S-Adenosyl-homocysteine + H+ + Menaquinol 8  (cytosol)
Subsystem: superpathway of chorismate metabolism

1. UDP-N-acetyl-D-glucosamine:undecaprenyl-phosphate N-acetyl-D-glucosamine phosphotransferase, EC 2.7.8.33
   UDP-N-acetylglucosamine + Undecaprenylphosphate -> UMP + Undecaprenyl diphospho N-acetyl-glucosamine  (cytosol)
Subsystem: enterobacterial common antigen biosynthesis

1. (S)-3-methyl-2-oxopentanoate:NAD+ 2-oxidoreductase (CoA-methylbutanoylating), EC 1.2.1.-, 1.2.1.25
   NAD + CoA + 3MOP -> NADH + CO2 + 2-Methylbutyryl-CoA  (cytosol)
Subsystem: L-isoleucine degradation I

1. S-adenosyl-L-methionine:sarcosine N-methyltransferase, EC 2.1.1.-, 2.1.1.156, 2.1.1.157
   S-Adenosyl-homocysteine + H+ + Dimethylglycine -> S-Adenosyl-L-methionine + Sarcosine  (cytosol)
Subsystem: glycine betaine biosynthesis IV (from glycine)

1. 4-methyl-2-oxopentanoate:NAD+ oxidoreductase (CoA-mehtylpropanoylating), EC 1.2.1.25
   NAD + CoA + 4MOP -> NADH + CO2 + Isovaleryl-CoA  (cytosol)
Subsystem: L-leucine degradation I

1. L-Isoleucine:NAD+ oxidoreductase(deaminating), EC 1.4.1.9
   H2O + NAD + L-Isoleucine -> NADH + NH3 + H+ + 3MOP  (cytosol)
Subsystem: Valine, leucine and isoleucine biosynthesis

1. L-homocysteine hydrogen-sulfide-lyase (deaminating; 2-oxobutanoate-forming), EC 4.4.1.2
   H2O + Homocysteine -> NH3 + H+ + 2-Oxobutyrate + H2S  (cytosol)
Subsystem: Sulfur metabolism